# Cardiolipin Biosynthesis CL(10:0/13:0/i-19:0/i-21:0) (SMP0599254)

Organism: Rattus norvegicus
Category: Metabolite Pathway / Metabolic
Propagated by homology from SMP0177393

## Summary
Cardiolipin (CL) is an important component of the inner mitochondrial membrane where it constitutes about 20% of the total lipid composition. It is essential for the optimal function of numerous enzymes that are involved in mitochondrial energy metabolism (Wikipedia). Cardiolipin biosynthesis occurs mainly in the mitochondria, but there also exists an alternative synthesis route for CDP-diacylglycerol that takes place in the endoplasmic reticulum. This second route may supplement this pathway. All membrane-localized enzymes are coloured dark green in the image. First, dihydroxyacetone phosphate (or glycerone phosphate) from glycolysis is used by the cytosolic enzyme glycerol-3-phosphate dehydrogenase [NAD(+)] to synthesize sn-glycerol 3-phosphate. Second, the mitochondrial outer membrane enzyme glycerol-3-phosphate acyltransferase esterifies an acyl-group to the sn-1 position of sn-glycerol 3-phosphate to form 1-acyl-sn-glycerol 3-phosphate (lysophosphatidic acid or LPA). Third, the enzyme 1-acyl-sn-glycerol-3-phosphate acyltransferase converts LPA into phosphatidic acid (PA or 1,2-diacyl-sn-glycerol 3-phosphate) by esterifying an acyl-group to the sn-2 position of the glycerol backbone. PA is then transferred to the inner mitochondrial membrane to continue cardiolipin synthesis. Fourth, magnesium-dependent phosphatidate cytidylyltransferase catalyzes the conversion of PA into CDP-diacylglycerol. Fifth, CDP-diacylglycerol--glycerol-3-phosphate 3-phosphatidyltransferase synthesizes phosphatidylglycerophosphate (PGP). Sixth, phosphatidylglycerophosphatase and protein-tyrosine phosphatase dephosphorylates PGP to form phosphatidylglycerol (PG). Last, cardiolipin synthase catalyzes the synthesis of cardiolipin by transferring a phosphatidyl group from a second CDP-diacylglycerol to PG. It requires a divalent metal cation cofactor.

## References
PMID 15057822, PMID 22673903, PMID 15489334, PMID 15632090